Model Exported from COBRA Toolbox (pwendering/COMMIT): Reactions with no subsystem (part 4 of 9)
Organism: an organism or community that the file does not name
1986 reactions and 1005 genes.

609. MNXR101484_c
   L-Methionine Sulfoxide + Reduced thioredoxin => Oxidized thioredoxin + H2O + L-Methionine  (cytosol)
   Genes: Soil745|Soil745.peg.2582 or Soil745|Soil745.peg.4331

610. MNXR101479_c
   Hydrogen peroxide + L-Methionine => H2O + L-Methionine Sulfoxide  (cytosol)
   Genes: none (spontaneous)

611. MNXR138590_c
   Hydrogen peroxide + L-Methionine => H2O + L-methionine-R-sulfoxide  (cytosol)
   Genes: none (spontaneous)

612. MNXR138594_c
   L-methionine-R-sulfoxide + Reduced thioredoxin => Oxidized thioredoxin + H2O + L-Methionine  (cytosol)
   Genes: Soil745|Soil745.peg.2582 or Soil745|Soil745.peg.4331

613. MNXR101486_c
   Hydrogen peroxide + L-Methionine => H2O + L methionine R oxide  (cytosol)
   Genes: Soil745|Soil745.peg.1306

614. MNXR101485_c
   L methionine R oxide + Reduced thioredoxin => Oxidized thioredoxin + H2O + L-Methionine  (cytosol)
   Genes: Soil745|Soil745.peg.1306

615. MNXR101555_c
   Homocysteine + 5 Methyltetrahydropteroyltri L glutamate <=> Tetrahydropteroyltri L glutamate + L-Methionine  (cytosol)
   Genes: Soil745|Soil745.peg.3305

616. MNXR136766_c
   S-Adenosyl-L-methionine + Tetrahydropteroyltri L glutamate => H+ + S-Adenosyl-L-homocysteine + 5 Methyltetrahydropteroyltri L glutamate  (cytosol)
   Genes: Soil745|Soil745.peg.3305

617. MNXR138611_c
   5 Methyltetrahydropteroyltri L glutamate + L-Homocysteine <=> Tetrahydropteroyltri L glutamate + L-Methionine  (cytosol)
   Genes: Soil745|Soil745.peg.1367

618. MNXR100578_c
   S-Methyl-L-methionine + Homocysteine <=> H+ + 2 L-Methionine  (cytosol)
   Genes: Soil745|Soil745.peg.1484

619. MNXR141853_c
   Homocysteine + 5-Methyltetrahydrofolate <=> L-Methionine + Tetrahydrofolate  (cytosol)
   Genes: Soil745|Soil745.peg.1367

620. MNXR119519_c
   2-keto-4-methylthiobutyrate + L-Glutamine <=> 2-oxoglutaramate + L-Methionine  (cytosol)
   Genes: Soil745|Soil745.peg.1334 or Soil745|Soil745.peg.3251

621. MNXR105306_c
   H2O + 2-oxoglutaramate => 2 Ammonium + 2-Oxoglutarate  (cytosol)
   Genes: Soil745|Soil745.peg.242 or Soil745|Soil745.peg.1333

622. MNXR95655_c
   CoA + 2-Oxoglutarate + NAD+ => NADH + CO2 + Succinyl-CoA  (cytosol)
   Genes: Soil745|Soil745.peg.1370 and Soil745|Soil745.peg.1371 and Soil745|Soil745.peg.3787

623. MNXR100741_c
   L-Homoserine + Succinyl-CoA => CoA + O-Succinyl-L-homoserine  (cytosol)
   Genes: Soil745|Soil745.peg.1278

624. MNXR104380_c
   L-Cysteine + O-Succinyl-L-homoserine => H+ + Succinate + L-Cystathionine  (cytosol)
   Genes: Soil745|Soil745.peg.4721

625. MNXR104635_c
   CoA + Succinate + ATP <=> ADP + Phosphate + Succinyl-CoA  (cytosol)
   Genes: Soil745|Soil745.peg.2822 or (Soil745|Soil745.peg.2821 and Soil745|Soil745.peg.2822)

626. MNXR101660_c
   Succinyl-CoA => (S)-Methylmalonyl-CoA  (cytosol)
   Genes: Soil745|Soil745.peg.3392

627. MNXR101661_c
   Succinyl-CoA => (R)-Methylmalonyl-CoA  (cytosol)
   Genes: Soil745|Soil745.peg.2503 or Soil745|Soil745.peg.3392 or (Soil745|Soil745.peg.3392 and Soil745|Soil745.peg.3393)

628. MNXR108133_c
   CoA + methylmalonate + ATP <=> Diphosphate + AMP + (R)-Methylmalonyl-CoA  (cytosol)
   Genes: Soil745|Soil745.peg.4220 or Soil745|Soil745.peg.427 or Soil745|Soil745.peg.3719 or Soil745|Soil745.peg.695 or Soil745|Soil745.peg.1971 or Soil745|Soil745.peg.5103 or Soil745|Soil745.peg.5110

629. MNXR104542_c
   H+ + NADPH + Succinyl-CoA <=> CoA + Succinic semialdehyde + NADP+  (cytosol)
   Genes: Soil745|Soil745.peg.3105

630. MNXR104540_c
   Succinic semialdehyde + H2O + NAD+ => 2 H+ + NADH + Succinate  (cytosol)
   Genes: Soil745|Soil745.peg.1925 or Soil745|Soil745.peg.3105 or Soil745|Soil745.peg.3710

631. MNXR99641_c
   Ubiquinone-8 + Succinate <=> Ubiquinol-8 + Fumarate  (cytosol)
   Genes: (Soil745|Soil745.peg.684 and Soil745|Soil745.peg.3637) or (Soil745|Soil745.peg.4396 and Soil745|Soil745.peg.685) or (Soil745|Soil745.peg.683 and Soil745|Soil745.peg.684)

632. MNXR138059_c
   N(omega)-(L-Arginino)succinate <=> L-Arginine + Fumarate  (cytosol)
   Genes: Soil745|Soil745.peg.1189 or Soil745|Soil745.peg.3186 or Soil745|Soil745.peg.769

633. MNXR95940_c
   H+ + L-Arginine => CO2 + Agmatine  (cytosol)
   Genes: Soil745|Soil745.peg.3791

634. MNXR95554_c
   H2O + Agmatine => Urea + Putrescine  (cytosol)
   Genes: Soil745|Soil745.peg.2514 or Soil745|Soil745.peg.3856

635. MNXR95767_c
   H2O + Allantoate <=> Urea + (-)-Ureidoglycolate  (cytosol)
   Genes: Soil745|Soil745.peg.5088

636. MNXR124092_c
   Urea + CO2 + H2O + ATP => 2 H+ + Allophanate + ADP + Phosphate  (cytosol)
   Genes: Soil745|Soil745.peg.4986 or Soil745|Soil745.peg.1891 or Soil745|Soil745.peg.3416 or Soil745|Soil745.peg.4205 or Soil745|Soil745.peg.2940

637. MNXR95786_c
   3 H+ + Allophanate + H2O => 2 CO2 + 2 Ammonium  (cytosol)
   Genes: Soil745|Soil745.peg.4132 or (Soil745|Soil745.peg.4984 and Soil745|Soil745.peg.4983) or Soil745|Soil745.peg.4133

638. MNXR105091_c
   2 H+ + H2O + (-)-Ureidoglycolate => CO2 + 2 Ammonium + Glyoxylate  (cytosol)
   Genes: Soil745|Soil745.peg.275

639. MNXR100304_c
   H2O + Glyoxylate + NAD+ => 2 H+ + NADH + Oxalate  (cytosol)
   Genes: Soil745|Soil745.peg.3665

640. MNXR99616_c
   Oxalate + Formyl-CoA <=> Formate + Oxalyl-CoA  (cytosol)
   Genes: Soil745|Soil745.peg.1803 or Soil745|Soil745.peg.3623

641. MNXR99475_c
   Formate + NAD+ => NADH + CO2  (cytosol)
   Genes: (Soil745|Soil745.peg.1700 and Soil745|Soil745.peg.2328) or (Soil745|Soil745.peg.2328 and Soil745|Soil745.peg.2330) or (Soil745|Soil745.peg.2328 and Soil745|Soil745.peg.3121)

642. MNXR100042_c
   ATP + Formate + N1-(5-Phospho-D-ribosyl)glycinamide => H+ + N2-Formyl-N1-(5-phospho-D-ribosyl)glycinamide + ADP + Phosphate  (cytosol)
   Genes: Soil745|Soil745.peg.2159

643. MNXR108904_c
   H2O + ATP + L-Glutamine + N2-Formyl-N1-(5-phospho-D-ribosyl)glycinamide => H+ + 5 Phosphoribosylformylglycinamidine + ADP + L-Glutamate + Phosphate  (cytosol)
   Genes: Soil745|Soil745.peg.2965 and Soil745|Soil745.peg.2964 and Soil745|Soil745.peg.2963

644. MNXR108734_c
   5 Phosphoribosylformylglycinamidine + ATP <=> H+ + AIR + ADP + Phosphate  (cytosol)
   Genes: Soil745|Soil745.peg.2967

645. MNXR134814_c
   ATP + AIR + Bicarbonate => H+ + 5-amino-1-(5-phospho-D-ribosyl)imidazole-4-carboxylate + ADP + Phosphate  (cytosol)
   Genes: Soil745|Soil745.peg.2959 and Soil745|Soil745.peg.2958

646. MNXR95645_c
   5-amino-1-(5-phospho-D-ribosyl)imidazole-4-carboxylate <=> 5-phosphoribosyl-5-carboxyaminoimidazole  (cytosol)
   Genes: Soil745|Soil745.peg.1547

647. MNXR108987_c
   ATP + L-Aspartate + 5-amino-1-(5-phospho-D-ribosyl)imidazole-4-carboxylate => H+ + (S)-2-[5-Amino-1-(5-phospho-D-ribosyl)imidazole-4-carboxamido]succinate + ADP + Phosphate  (cytosol)
   Genes: Soil745|Soil745.peg.2962

648. MNXR108735_c
   H+ + 5-amino-1-(5-phospho-D-ribosyl)imidazole-4-carboxylate => CO2 + AIR  (cytosol)
   Genes: (Soil745|Soil745.peg.2959 and Soil745|Soil745.peg.2958) or Soil745|Soil745.peg.2959 or Soil745|Soil745.peg.2958

649. MNXR136143_c
   H2O + AIR <=> H+ + Glycolaldehyde + 0.5 O2 + 4-Amino-5-hydroxymethyl-2-methylpyrimidine + Phosphate  (cytosol)
   Genes: Soil745|Soil745.peg.61

650. MNXR107167_c
   ethylene glycol + NAD+ <=> H+ + NADH + Glycolaldehyde  (cytosol)
   Genes: Soil745|Soil745.peg.1618

651. MNXR100664_c
   ATP + 4-Amino-5-hydroxymethyl-2-methylpyrimidine => H+ + ADP + 4-Amino-2-methyl-5-phosphomethylpyrimidine  (cytosol)
   Genes: Soil745|Soil745.peg.2537 or Soil745|Soil745.peg.3669

652. MNXR103045_c
   ATP + 4-Amino-2-methyl-5-phosphomethylpyrimidine => 2-Methyl-4-amino-5-hydroxymethylpyrimidine diphosphate + ADP  (cytosol)
   Genes: Soil745|Soil745.peg.2537 or Soil745|Soil745.peg.3669

653. MNXR94806_c
   2-Methyl-4-amino-5-hydroxymethylpyrimidine diphosphate + H2O => H+ + 4-Amino-2-methyl-5-phosphomethylpyrimidine + Phosphate  (cytosol)
   Genes: Soil745|Soil745.peg.2231 or Soil745|Soil745.peg.387

654. MNXR104908_c
   H+ + 2-Methyl-4-amino-5-hydroxymethylpyrimidine diphosphate + 4-Methyl-5-(2-phosphoethyl)-thiazole => Diphosphate + Thiamin monophosphate  (cytosol)
   Genes: Soil745|Soil745.peg.3667 or Soil745|Soil745.peg.3669 or Soil745|Soil745.peg.4055

655. MNXR104823_c
   H2O + Thiamin monophosphate => thiamine + Phosphate  (cytosol)
   Genes: Soil745|Soil745.peg.2158 or Soil745|Soil745.peg.2852

656. MNXR104901_c
   H2O + thiamine => H+ + 4-Amino-5-hydroxymethyl-2-methylpyrimidine + 4-Methyl-5-(2-hydroxyethyl)-thiazole  (cytosol)
   Genes: Soil745|Soil745.peg.3671 or Soil745|Soil745.peg.4059

657. MNXR100665_c
   CTP + 4-Amino-5-hydroxymethyl-2-methylpyrimidine => H+ + CDP + 4-Amino-2-methyl-5-phosphomethylpyrimidine  (cytosol)
   Genes: Soil745|Soil745.peg.3669

658. MNXR116253_c
   H2O + DCDP + an oxidized NrdH glutaredoxin-like protein <=> CDP + a reduced NrdH glutaredoxin-like protein  (cytosol)
   Genes: Soil745|Soil745.peg.1617

659. MNXR101936_c
   CDP + ATP => CTP + ADP  (cytosol)
   Genes: Soil745|Soil745.peg.4557 or Soil745|Soil745.peg.4870

660. MNXR97156_c
   H+ + CTP + 1,2-ditetradec-7-enoyl-sn-glycerol 3-phosphate => Diphosphate + CDP-1,2-ditetradec-7-enoylglycerol  (cytosol)

661. MNXR102591_c
   CDP-1,2-ditetradec-7-enoylglycerol + Glycerol 3-phosphate => H+ + CMP + Phosphatidylglycerophosphate (ditetradec-7-enoyl, n-C14:1)  (cytosol)

662. MNXR97159_c
   H+ + CTP + 1,2-dihexadec-9-enoyl-sn-glycerol 3-phosphate => Diphosphate + CDP-1,2-dihexadec-9-enoylglycerol  (cytosol)
   Genes: Soil745|Soil745.peg.761

663. MNXR102594_c
   CDP-1,2-dihexadec-9-enoylglycerol + Glycerol 3-phosphate => H+ + CMP + Phosphatidylglycerophosphate (dihexadec-9-enoyl, n-C16:1)  (cytosol)

664. MNXR102045_c
   H2O + CTP => H+ + CDP + Phosphate  (cytosol)
   Genes: Soil745|Soil745.peg.2852

665. MNXR108039_c
   CTP + D-Tagatose 6-phosphate <=> D-Tagatose 1,6-biphosphate + CDP  (cytosol)
   Genes: Soil745|Soil745.peg.753 or Soil745|Soil745.peg.1373

666. MNXR108040_c
   UTP + D-Tagatose 6-phosphate <=> D-Tagatose 1,6-biphosphate + 2 UDP  (cytosol)
   Genes: Soil745|Soil745.peg.753 or Soil745|Soil745.peg.1373

667. MNXR108041_c
   ITP + D-Tagatose 6-phosphate <=> D-Tagatose 1,6-biphosphate + IDP  (cytosol)
   Genes: Soil745|Soil745.peg.753 or Soil745|Soil745.peg.1373

668. MNXR101941_c
   ATP + IDP => ITP + ADP  (cytosol)
   Genes: Soil745|Soil745.peg.4557

669. MNXR100885_c
   Cytidine + ITP => H+ + CMP + IDP  (cytosol)
   Genes: Soil745|Soil745.peg.3569

670. MNXR100892_c
   H2O + ITP => H+ + IDP + Phosphate  (cytosol)
   Genes: Soil745|Soil745.peg.2852 or Soil745|Soil745.peg.820

671. MNXR102056_c
   H2O + ITP => H+ + Diphosphate + IMP  (cytosol)
   Genes: Soil745|Soil745.peg.4928 or Soil745|Soil745.peg.674

672. MNXR138530_c
   IMP + H2O + NAD+ => H+ + NADH + Xanthosine 5'-phosphate  (cytosol)
   Genes: Soil745|Soil745.peg.1459 or Soil745|Soil745.peg.357 or Soil745|Soil745.peg.5223

673. MNXR138486_c
   H2O + ATP + L-Glutamine + Xanthosine 5'-phosphate => 2 H+ + Diphosphate + GMP + AMP + L-Glutamate  (cytosol)
   Genes: Soil745|Soil745.peg.4239

674. MNXR100144_c
   GMP + ATP <=> GDP + ADP  (cytosol)
   Genes: Soil745|Soil745.peg.1386 or Soil745|Soil745.peg.2862

675. MNXR100145_c
   GMP + DATP <=> GDP + DADP  (cytosol)
   Genes: Soil745|Soil745.peg.2862

676. MNXR95454_c
   DATP + DAMP <=> 2 DADP  (cytosol)
   Genes: Soil745|Soil745.peg.4870

677. MNXR97177_c
   DATP + Uridine <=> H+ + DADP + UMP  (cytosol)
   Genes: Soil745|Soil745.peg.3569

678. MNXR97172_c
   DATP + Cytidine <=> H+ + CMP + DADP  (cytosol)
   Genes: Soil745|Soil745.peg.3569

679. MNXR123415_c
   H2O + DADP + an oxidized NrdH glutaredoxin-like protein <=> ADP + a reduced NrdH glutaredoxin-like protein  (cytosol)
   Genes: Soil745|Soil745.peg.1617

680. MNXR123400_c
   UDP + a reduced NrdH glutaredoxin-like protein => H2O + DUDP + an oxidized NrdH glutaredoxin-like protein  (cytosol)
   Genes: Soil745|Soil745.peg.1617

681. MNXR97821_c
   Cytidine + DUTP <=> H+ + CMP + DUDP  (cytosol)
   Genes: Soil745|Soil745.peg.3569

682. MNXR97823_c
   Uridine + DUTP <=> H+ + DUDP + UMP  (cytosol)
   Genes: Soil745|Soil745.peg.3569

683. MNXR101938_c
   ATP + DUDP => DUTP + ADP  (cytosol)
   Genes: Soil745|Soil745.peg.4557

684. MNXR118562_c
   2 H2O + DUTP => 2 H+ + DUMP + 2 Phosphate  (cytosol)
   Genes: Soil745|Soil745.peg.3996

685. MNXR102028_c
   H2O + DUMP => Deoxyuridine + Phosphate  (cytosol)
   Genes: Soil745|Soil745.peg.2170 or Soil745|Soil745.peg.92

686. MNXR97817_c
   ATP + Deoxyuridine => H+ + DUMP + ADP  (cytosol)
   Genes: Soil745|Soil745.peg.2491

687. MNXR104889_c
   5,10-Methylenetetrahydrofolate + DUMP => DTMP + 7,8-Dihydrofolate  (cytosol)
   Genes: Soil745|Soil745.peg.1294

688. MNXR102035_c
   H2O + DTMP => Thymidine + Phosphate  (cytosol)
   Genes: Soil745|Soil745.peg.2170 or Soil745|Soil745.peg.92

689. MNXR104885_c
   ATP + Thymidine => H+ + DTMP + ADP  (cytosol)
   Genes: Soil745|Soil745.peg.2491

690. MNXR97804_c
   DTMP + ATP => DTDP + ADP  (cytosol)
   Genes: Soil745|Soil745.peg.4894

691. MNXR142368_c
   NAD+ + TTP <=> H+ + DTDP + NADP+  (cytosol)
   Genes: Soil745|Soil745.peg.3588

692. MNXR141920_c
   Uridine + TTP <=> H+ + DTDP + UMP  (cytosol)
   Genes: Soil745|Soil745.peg.3569

693. MNXR141919_c
   Cytidine + TTP <=> H+ + DTDP + CMP  (cytosol)
   Genes: Soil745|Soil745.peg.3569

694. MNXR141917_c
   DTDP + ATP <=> ADP + TTP  (cytosol)
   Genes: Soil745|Soil745.peg.4557

695. MNXR101937_c
   DTDP + ATP => DTTP + ADP  (cytosol)
   Genes: Soil745|Soil745.peg.4557 or Soil745|Soil745.peg.4870

696. MNXR101887_c
   DTTP + NAD+ => H+ + DTDP + NADP+  (cytosol)
   Genes: Soil745|Soil745.peg.3588

697. MNXR97808_c
   Cytidine + DTTP <=> DTDP + CMP  (cytosol)
   Genes: Soil745|Soil745.peg.3569

698. MNXR97811_c
   Uridine + DTTP <=> DTDP + UMP  (cytosol)
   Genes: Soil745|Soil745.peg.3569

699. MNXR105118_c
   ATP + UMP <=> UDP + ADP  (cytosol)
   Genes: Soil745|Soil745.peg.2802 or Soil745|Soil745.peg.4537

700. MNXR105070_c
   H2O + UDPglucose <=> 2 H+ + UMP + D-Glucose 1-phosphate  (cytosol)
   Genes: Soil745|Soil745.peg.4225

701. MNXR132731_c
   Undecaprenyl phosphate + UDPMurAcoyl L Ala D gamma Glu L Lys D Ala D Ala <=> MurAcoyl L Ala D gamma Glu L Lys D Ala D Ala diphospho undecaprenol + UMP  (cytosol)
   Genes: Soil745|Soil745.peg.2900

702. MNXR109724_c
   UDPMurAcoyl L Ala D gamma Glu L Lys D Ala D Ala + di-trans,octa-cis-undecaprenyl phosphate <=> MurAcoyl L Ala D gamma Glu L Lys D Ala D Ala diphospho undecaprenol + UMP  (cytosol)
   Genes: Soil745|Soil745.peg.2900

703. MNXR105177_c
   UTP + Uridine <=> H+ + UDP + UMP  (cytosol)
   Genes: Soil745|Soil745.peg.3569

704. MNXR97351_c
   Uridine + DGTP <=> H+ + DGDP + UMP  (cytosol)
   Genes: Soil745|Soil745.peg.3569

705. MNXR97320_c
   ATP + DGMP <=> DGDP + ADP  (cytosol)
   Genes: Soil745|Soil745.peg.1386 or Soil745|Soil745.peg.2862

706. MNXR97326_c
   Cytidine + DGTP <=> H+ + CMP + DGDP  (cytosol)
   Genes: Soil745|Soil745.peg.3569

707. MNXR123416_c
   H2O + DGDP + an oxidized NrdH glutaredoxin-like protein <=> GDP + a reduced NrdH glutaredoxin-like protein  (cytosol)
   Genes: Soil745|Soil745.peg.1617

708. MNXR96118_c
   ATP + DGDP => DGTP + ADP  (cytosol)
   Genes: Soil745|Soil745.peg.4557 or Soil745|Soil745.peg.4870

709. MNXR101885_c
   DGTP + NAD+ => H+ + DGDP + NADP+  (cytosol)
   Genes: Soil745|Soil745.peg.3588

710. MNXR95613_c
   H+ + DGDP + Phosphoenolpyruvate => Pyruvate + DGTP  (cytosol)
   Genes: Soil745|Soil745.peg.752

711. MNXR106431_c
   H+ + Pyruvate + O2 + Phosphate => CO2 + Hydrogen peroxide + Acetyl phosphate  (cytosol)
   Genes: Soil745|Soil745.peg.663 or Soil745|Soil745.peg.4179 or Soil745|Soil745.peg.5067 or Soil745|Soil745.peg.2029 or Soil745|Soil745.peg.265

712. MNXR101037_c
   H+ + NADH + Pyruvate => D-Lactate + NAD+  (cytosol)
   Genes: Soil745|Soil745.peg.3631 or Soil745|Soil745.peg.2026 or Soil745|Soil745.peg.4517 or Soil745|Soil745.peg.1542 or Soil745|Soil745.peg.1752 or Soil745|Soil745.peg.711

713. R11591_c
   D-Lactate + a quinone <=> Pyruvate + Hydroquinone (C15603)  (cytosol)
   Genes: Soil745|Soil745.peg.1752 or Soil745|Soil745.peg.711

714. MNXR97220_c
   2-dehydro-3-deoxy-D-galactonate 6-phosphate <=> Pyruvate + Glyceraldehyde 3-phosphate  (cytosol)
   Genes: Soil745|Soil745.peg.1540

715. MNXR105217_c
   L-Valine + Pyruvate <=> 3-Methyl-2-oxobutanoate + L-Alanine  (cytosol)
   Genes: Soil745|Soil745.peg.4589

716. MNXR102173_c
   CoA + 3-Methyl-2-oxobutanoate + NAD+ => NADH + CO2 + Isobutyryl-CoA  (cytosol)
   Genes: (Soil745|Soil745.peg.341 and Soil745|Soil745.peg.342 and Soil745|Soil745.peg.343) or (Soil745|Soil745.peg.3394 and Soil745|Soil745.peg.3395 and Soil745|Soil745.peg.3396 and Soil745|Soil745.peg.3397)

717. MNXR115069_c
   Isobutyryl-CoA + an [apo BCAA dehydrogenase E2 protein] N6-dihydrolipoyl-L-lysine <=> BCAA-dehydrogenase-2MP-DH-lipoyl + CoA  (cytosol)
   Genes: Soil745|Soil745.peg.343 or Soil745|Soil745.peg.1772 or Soil745|Soil745.peg.3394 or Soil745|Soil745.peg.3786

718. MNXR114962_c
   H+ + 3-Methyl-2-oxobutanoate + an [apo BCAA dehydrogenase E2 protein] N6-lipoyl-L-lysine <=> BCAA-dehydrogenase-2MP-DH-lipoyl + CO2  (cytosol)
   Genes: Soil745|Soil745.peg.342 or Soil745|Soil745.peg.3395 or Soil745|Soil745.peg.3396 or Soil745|Soil745.peg.3785 or Soil745|Soil745.peg.4165 or Soil745|Soil745.peg.4166

719. MNXR95319_c
   H+ + FAD + Isobutyryl-CoA => FADH2 + 2-Methylprop-2-enoyl-CoA  (cytosol)
   Genes: Soil745|Soil745.peg.2505 or Soil745|Soil745.peg.1893 or Soil745|Soil745.peg.4206 or Soil745|Soil745.peg.2506 or Soil745|Soil745.peg.1970 or Soil745|Soil745.peg.5107 or Soil745|Soil745.peg.3624 or Soil745|Soil745.peg.3274 or Soil745|Soil745.peg.3717

720. MNXR110859_c
   CoA + 3-Methyl-2-oxobutanoate + 4 Oxidized ferredoxin <=> H+ + CO2 + Isobutyryl-CoA + 4 Reduced ferredoxin  (cytosol)
   Genes: Soil745|Soil745.peg.2752

721. MNXR100551_c
   H2 + 4 Oxidized ferredoxin <=> 2 H+ + 4 Reduced ferredoxin  (cytosol)
   Genes: Soil745|Soil745.peg.2215 or Soil745|Soil745.peg.2464

722. MNXR100245_c
   2 H+ + 2-Oxoglutarate + L-Glutamine + 4 Reduced ferredoxin => 4 L-Glutamate + 4 Oxidized ferredoxin  (cytosol)
   Genes: Soil745|Soil745.peg.3969 or Soil745|Soil745.peg.3297

723. MNXR113463_c
   H2O + 2 L-Glutamate + 4 Oxidized ferredoxin => 2 H+ + 2 Ammonium + 2-Oxoglutarate + 4 Reduced ferredoxin  (cytosol)
   Genes: Soil745|Soil745.peg.3969 or Soil745|Soil745.peg.3297

724. MNXR112205_c
   H+ + 2-C-methyl-D-erythritol 2,4-cyclodiphosphate + 4 Reduced ferredoxin => H2O + 1-hydroxy-2-methyl-2-(E)-butenyl 4-diphosphate + 4 Oxidized ferredoxin  (cytosol)
   Genes: Soil745|Soil745.peg.3484

725. MNXR103066_c
   2 H+ + CO2 + Acetyl-CoA + 4 Reduced ferredoxin <=> CoA + Pyruvate + 4 Oxidized ferredoxin  (cytosol)
   Genes: Soil745|Soil745.peg.2752 or Soil745|Soil745.peg.2751

726. MNXR104324_c
   3 H2O + hydrogen selenide + 12 Oxidized ferredoxin <=> 8 H+ + selenite + 12 Reduced ferredoxin  (cytosol)
   Genes: Soil745|Soil745.peg.1638 or Soil745|Soil745.peg.1906

727. MNXR112099_c
   CoA + 4-Methyl-2-oxopentanoate + 4 Oxidized ferredoxin <=> H+ + CO2 + Isovaleryl-CoA + 4 Reduced ferredoxin  (cytosol)
   Genes: Soil745|Soil745.peg.2752

728. MNXR112100_c
   CoA + (S)-3-Methyl-2-oxopentanoate + 4 Oxidized ferredoxin <=> H+ + CO2 + (S)-2-Methylbutanoyl-CoA + 4 Reduced ferredoxin  (cytosol)
   Genes: Soil745|Soil745.peg.2752

729. MNXR108000_c
   (S)-2-Methylbutanoyl-CoA + 2 an oxidized unknown electron carrier <=> Reduced acceptor + Trans-2-Methylbut-2-enoyl-CoA  (cytosol)
   Genes: Soil745|Soil745.peg.2505 or Soil745|Soil745.peg.1893 or Soil745|Soil745.peg.4206 or Soil745|Soil745.peg.2506 or Soil745|Soil745.peg.1970 or Soil745|Soil745.peg.5107 or Soil745|Soil745.peg.3624 or Soil745|Soil745.peg.3274 or Soil745|Soil745.peg.3717

730. MNXR113680_c
   H2O + D-Glyceraldehyde + 2 an oxidized unknown electron carrier <=> (R)-Glycerate + Reduced acceptor  (cytosol)
   Genes: Soil745|Soil745.peg.4361

731. MNXR100328_c
   (R)-Glycerate + ATP => H+ + 3-Phospho-D-glycerate + ADP  (cytosol)
   Genes: Soil745|Soil745.peg.1717

732. MNXR102527_c
   3-Phospho-D-glycerate + NAD+ => H+ + NADH + 3-Phosphohydroxypyruvate  (cytosol)
   Genes: Soil745|Soil745.peg.1169 or Soil745|Soil745.peg.1542 or Soil745|Soil745.peg.4517

733. MNXR103225_c
   3-Phosphohydroxypyruvate + L-Glutamate => 2-Oxoglutarate + O-Phospho-L-serine  (cytosol)
   Genes: Soil745|Soil745.peg.411

734. MNXR100289_c
   H+ + NADH + 2-Oxoglutarate + L-Glutamine => NAD+ + 2 L-Glutamate  (cytosol)
   Genes: Soil745|Soil745.peg.1400

735. MNXR100277_c
   ATP + L-Glutamate => L-Glutamate 5-phosphate + ADP  (cytosol)
   Genes: Soil745|Soil745.peg.2022

736. MNXR99896_c
   H+ + L-Glutamate 5-phosphate + NADPH => L-Glutamate 5-semialdehyde + NADP+ + Phosphate  (cytosol)
   Genes: Soil745|Soil745.peg.2023

737. MNXR103352_c
   H2O + L-Glutamate 5-semialdehyde + NAD+ => 2 H+ + NADH + L-Glutamate  (cytosol)
   Genes: Soil745|Soil745.peg.2119 or Soil745|Soil745.peg.943

738. MNXR100085_c
   H2O + NAD+ + L-Glutamate => H+ + NADH + Ammonium + 2-Oxoglutarate  (cytosol)
   Genes: Soil745|Soil745.peg.2030 or Soil745|Soil745.peg.4528 or Soil745|Soil745.peg.941

739. MNXR100291_c
   H+ + 2-Oxoglutarate + L-Glutamine + NADPH => NADP+ + 2 L-Glutamate  (cytosol)
   Genes: Soil745|Soil745.peg.4646 or (Soil745|Soil745.peg.3968 and Soil745|Soil745.peg.3969)

740. MNXR100288_c
   D-Glutamate <=> L-Glutamate  (cytosol)
   Genes: Soil745|Soil745.peg.679

741. MNXR102221_c
   N2-Acetyl-L-ornithine + L-Glutamate <=> N-Acetyl-L-glutamate + Ornithine  (cytosol)
   Genes: Soil745|Soil745.peg.936

742. MNXR102137_c
   Carbamoyl phosphate + Ornithine <=> H+ + L-Citrulline + Phosphate  (cytosol)
   Genes: Soil745|Soil745.peg.480

743. MNXR138060_c
   L-Citrulline + ATP + L-Aspartate => H+ + Diphosphate + AMP + N(omega)-(L-Arginino)succinate  (cytosol)
   Genes: Soil745|Soil745.peg.770

744. MNXR95949_c
   L-Citrulline + ATP + L-Aspartate => H+ + Diphosphate + AMP + L Argininosuccinate  (cytosol)
   Genes: Soil745|Soil745.peg.770

745. MNXR95948_c
   L Argininosuccinate <=> L-Arginine + Fumarate  (cytosol)
   Genes: Soil745|Soil745.peg.769 or Soil745|Soil745.peg.1189 or Soil745|Soil745.peg.3186

746. MNXR95941_c
   H2O + L-Arginine => Ammonium + L-Citrulline  (cytosol)
   Genes: Soil745|Soil745.peg.2066 or Soil745|Soil745.peg.392

747. R11713_c
   2 O2 + 2 Flavodoxin (reduced) - obsolete + 2 N omega Hydroxyarginine <=> 2 H2O + 2 L-Citrulline + 2 Nitric oxide + 2 Flavodoxin (oxidized) - obsolete  (cytosol)
   Genes: Soil745|Soil745.peg.1465

748. MNXR101996_c
   NADH + 2 Nitric oxide + 2 O2 => H+ + 2 Nitrate + NAD+  (cytosol)
   Genes: Soil745|Soil745.peg.2021 or Soil745|Soil745.peg.3068

749. MNXR101997_c
   2 Nitric oxide + 2 O2 + NADPH => H+ + 2 Nitrate + NADP+  (cytosol)
   Genes: Soil745|Soil745.peg.2021 or Soil745|Soil745.peg.3068

750. MNXR99598_c
   H+ + NADPH + Flavodoxin (oxidized) - obsolete => NADP+ + Flavodoxin (reduced) - obsolete  (cytosol)
   Genes: Soil745|Soil745.peg.309

751. MNXR104071_c
   ATP + Flavodoxin (reduced) - obsolete => H2O + DATP + Flavodoxin (oxidized) - obsolete  (cytosol)
   Genes: Soil745|Soil745.peg.309

752. MNXR97174_c
   H+ + H2O + DATP => DITP + Ammonium  (cytosol)
   Genes: none (spontaneous)

753. MNXR102050_c
   DITP + H2O => H+ + Diphosphate + DIMP  (cytosol)
   Genes: Soil745|Soil745.peg.4928 or Soil745|Soil745.peg.674

754. MNXR102031_c
   DIMP + H2O => Phosphate + Deoxyinosine  (cytosol)

755. MNXR97464_c
   ATP + Deoxyinosine => DIMP + ADP  (cytosol)
   Genes: Soil745|Soil745.peg.5228

756. MNXR138730_c
   Phosphate + Deoxyinosine <=> Hypoxanthine + 2-Deoxy-D-ribose 1-phosphate  (cytosol)
   Genes: Soil745|Soil745.peg.1328 or Soil745|Soil745.peg.3346

757. MNXR138728_c
   Deoxyadenosine + Phosphate <=> Adenine + 2-Deoxy-D-ribose 1-phosphate  (cytosol)
   Genes: Soil745|Soil745.peg.1328 or Soil745|Soil745.peg.3346

758. MNXR138729_c
   Deoxyguanosine + Phosphate <=> Guanine + 2-Deoxy-D-ribose 1-phosphate  (cytosol)
   Genes: Soil745|Soil745.peg.1328 or Soil745|Soil745.peg.3346

759. MNXR138868_c
   Thymidine + Phosphate <=> Thymine + 2-Deoxy-D-ribose 1-phosphate  (cytosol)
   Genes: Soil745|Soil745.peg.3345

760. MNXR141960_c
   2-Deoxy-D-ribose 1-phosphate <=> deoxyribose 5 phosphate  (cytosol)
   Genes: Soil745|Soil745.peg.3347

761. MNXR141859_c
   deoxyribose 5 phosphate <=> Glyceraldehyde 3-phosphate + Acetaldehyde  (cytosol)
   Genes: Soil745|Soil745.peg.3523

762. MNXR138846_c
   Sedoheptulose 7-phosphate + Glyceraldehyde 3-phosphate <=> D-Erythrose 4-phosphate + D-Fructose 6-phosphate  (cytosol)
   Genes: Soil745|Soil745.peg.2496

763. MNXR138327_c
   H2O + D-Fructose 6-phosphate => Phosphate + D-Fructose  (cytosol)
   Genes: Soil745|Soil745.peg.1571

764. MNXR138514_c
   ATP + D-Fructose => H+ + ADP + D-Fructose 6-phosphate  (cytosol)
   Genes: Soil745|Soil745.peg.5185 or Soil745|Soil745.peg.5241

765. MNXR138476_c
   L-Glutamine + D-Fructose 6-phosphate => D-Glucosamine 6-phosphate + L-Glutamate  (cytosol)
   Genes: Soil745|Soil745.peg.4659

766. MNXR138459_c
   H2O + D-Glucosamine 6-phosphate => Ammonium + D-Fructose 6-phosphate  (cytosol)
   Genes: Soil745|Soil745.peg.4619

767. MNXR138563_c
   NAD+ + D-Mannitol 1-phosphate <=> H+ + NADH + D-Fructose 6-phosphate  (cytosol)
   Genes: Soil745|Soil745.peg.955

768. MNXR138694_c
   ATP + D-Fructose 6-phosphate => H+ + D-Fructose 1,6-bisphosphate + ADP  (cytosol)
   Genes: Soil745|Soil745.peg.753

769. MNXR138346_c
   H2O + D-Fructose 1,6-bisphosphate => Phosphate + D-Fructose 6-phosphate  (cytosol)
   Genes: Soil745|Soil745.peg.2494

770. MNXR138699_c
   D-Glucose 6-phosphate <=> D-Fructose 6-phosphate  (cytosol)
   Genes: Soil745|Soil745.peg.2190

771. MNXR138866_c
   D-Xylulose 5-phosphate + D-Erythrose 4-phosphate <=> Glyceraldehyde 3-phosphate + D-Fructose 6-phosphate  (cytosol)
   Genes: Soil745|Soil745.peg.4337 or (Soil745|Soil745.peg.262 and Soil745|Soil745.peg.263)

772. MNXR138461_c
   Beta D glucose 6 phosphate <=> D-Fructose 6-phosphate  (cytosol)
   Genes: Soil745|Soil745.peg.2190

773. MNXR104868_c
   Alpha-D-Ribose 5-phosphate + D-Xylulose 5-phosphate <=> Sedoheptulose 7-phosphate + Glyceraldehyde 3-phosphate  (cytosol)
   Genes: Soil745|Soil745.peg.4337 or (Soil745|Soil745.peg.262 and Soil745|Soil745.peg.263)

774. MNXR107105_c
   Sedoheptulose 7-phosphate + Glyceraldehyde 3-phosphate <=> D-Xylulose 5-phosphate + ribose 5 phosphate  (cytosol)
   Genes: Soil745|Soil745.peg.4337 or Soil745|Soil745.peg.263 or Soil745|Soil745.peg.262

775. MNXR106809_c
   ribose 5 phosphate <=> D-Ribulose 5-phosphate  (cytosol)
   Genes: Soil745|Soil745.peg.2483

776. MNXR97178_c
   D-Ribulose 5-phosphate => H+ + 3,4-dihydroxy-2-butanone 4-phosphate + Formate  (cytosol)
   Genes: Soil745|Soil745.peg.2224 or Soil745|Soil745.peg.3128 or Soil745|Soil745.peg.4224

777. MNXR97501_c
   3,4-dihydroxy-2-butanone 4-phosphate + 4-(1-D-Ribitylamino)-5-aminouracil => H+ + 6,7-Dimethyl-8-(1-D-ribityl)lumazine + 2 H2O + Phosphate  (cytosol)
   Genes: Soil745|Soil745.peg.3129

778. MNXR103430_c
   H+ + 2 6,7-Dimethyl-8-(1-D-ribityl)lumazine => Riboflavin + 4-(1-D-Ribitylamino)-5-aminouracil  (cytosol)
   Genes: Soil745|Soil745.peg.3127

779. MNXR103429_c
   Riboflavin + ATP => H+ + FMN + ADP  (cytosol)
   Genes: Soil745|Soil745.peg.2160 or Soil745|Soil745.peg.245 or Soil745|Soil745.peg.2786

780. MNXR95501_c
   H+ + FMN + ATP => Diphosphate + FAD  (cytosol)
   Genes: Soil745|Soil745.peg.245 or Soil745|Soil745.peg.2786

781. MNXR95393_c
   FMN + H2O => Riboflavin + Phosphate  (cytosol)
   Genes: Soil745|Soil745.peg.2424

782. MNXR138945_c
   H2O + Formamidopyrimidine nucleoside triphosphate <=> H+ + 2 5 Diaminopyrimidine nucleoside triphosphate + Formate  (cytosol)
   Genes: Soil745|Soil745.peg.4552

783. MNXR105383_c
   2 5 Diaminopyrimidine nucleoside triphosphate <=> 2 5 Diamino 6 5 triphosphoryl 3 4 trihydroxy 2 oxopentyl amino 4 oxopyrimidine  (cytosol)
   Genes: Soil745|Soil745.peg.4552

784. MNXR105370_c
   2 5 Diamino 6 5 triphosphoryl 3 4 trihydroxy 2 oxopentyl amino 4 oxopyrimidine => H2O + 7 8 Dihydroneopterin 3 triphosphate  (cytosol)
   Genes: Soil745|Soil745.peg.4552

785. MNXR139295_c
   3 H2O + 7 8 Dihydroneopterin 3 triphosphate => 3 H+ + Dihydroneopterin + 3 Phosphate  (cytosol)
   Genes: Soil745|Soil745.peg.930 or Soil745|Soil745.peg.2158 or Soil745|Soil745.peg.2424 or Soil745|Soil745.peg.2150

786. MNXR138235_c
   Dihydroneopterin => 2 Amino 4 hydroxy 6 hydroxymethyl 7 8 dihydropteridine + Glycolaldehyde  (cytosol)
   Genes: Soil745|Soil745.peg.4947

787. MNXR138240_c
   2 Amino 4 hydroxy 6 hydroxymethyl 7 8 dihydropteridine + 4-Aminobenzoate => H2O + Dihydropteroate  (cytosol)
   Genes: Soil745|Soil745.peg.4946

788. MNXR139168_c
   4-Aminobenzoate + 6 hydroxymethyl dihydropterin <=> H2O + Dihydropteroate  (cytosol)
   Genes: Soil745|Soil745.peg.4946

789. MNXR138523_c
   2 Amino 4 hydroxy 6 hydroxymethyl 7 8 dihydropteridine + ATP => H+ + AMP + 2 Amino 4 hydroxy 6 hydroxymethyl 7 8 dihydropteridine diphosphate C7H8N5O8P2  (cytosol)
   Genes: Soil745|Soil745.peg.4948

790. MNXR138353_c
   4-Aminobenzoate + 2 Amino 4 hydroxy 6 hydroxymethyl 7 8 dihydropteridine diphosphate C7H8N5O8P2 => Diphosphate + Dihydropteroate  (cytosol)
   Genes: Soil745|Soil745.peg.4946

791. MNXR141999_c
   ATP + 6 hydroxymethyl dihydropterin <=> H+ + AMP + 2 Amino 4 hydroxy 6 hydroxymethyl 7 8 dihydropteridine diphosphate C7H8N5O8P2  (cytosol)
   Genes: Soil745|Soil745.peg.4948

792. MNXR125603_c
   Dihydroneopterin => Glycolaldehyde + 6 hydroxymethyl dihydropterin  (cytosol)
   Genes: Soil745|Soil745.peg.4948

793. MNXR100694_c
   ATP + 6 hydroxymethyl dihydropterin => H+ + (7,8-dihydropterin-6-yl)methyl diphosphate + AMP  (cytosol)
   Genes: Soil745|Soil745.peg.4948

794. MNXR140085_c
   (7,8-dihydropterin-6-yl)methyl diphosphate + 4-Aminobenzoate => Diphosphate + 7,8-dihydropteroate  (cytosol)
   Genes: Soil745|Soil745.peg.4946

795. MNXR140043_c
   ATP + 7,8-dihydropteroate + 2 L-Glutamate => H+ + 7,8-Dihydrofolate + ADP + Phosphate  (cytosol)
   Genes: Soil745|Soil745.peg.638

796. MNXR97400_c
   7,8-Dihydrofolate + NADP+ <=> H+ + NADPH + Folate  (cytosol)
   Genes: Soil745|Soil745.peg.1295 or Soil745|Soil745.peg.4374 or Soil745|Soil745.peg.1102

797. MNXR139011_c
   5,6,7,8-Tetrahydrofolate + 2 NAD+ <=> 2 H+ + 2 NADH + Folate  (cytosol)
   Genes: Soil745|Soil745.peg.1295

798. MNXR139013_c
   2 NADP+ + 5,6,7,8-Tetrahydrofolate <=> 2 H+ + 2 NADPH + Folate  (cytosol)
   Genes: Soil745|Soil745.peg.1295

799. MNXR97399_c
   7,8-Dihydrofolate + NAD+ <=> H+ + NADH + Folate  (cytosol)
   Genes: Soil745|Soil745.peg.1295

800. MNXR139012_c
   H+ + 7,8-Dihydrofolate + NADPH => NADP+ + Tetrahydrofolate  (cytosol)
   Genes: Soil745|Soil745.peg.1295

801. MNXR142211_c
   S Aminomethyldihydrolipoylprotein CH6NS2X + Tetrahydrofolate => Ammonium + 5 10 Methylenetetrahydrofolate + Dihydrolipolprotein H2S2X  (cytosol)
   Genes: Soil745|Soil745.peg.2272 and Soil745|Soil745.peg.3441

802. MNXR100069_c
   NAD+ + Dihydrolipolprotein H2S2X => H+ + NADH + Lipoylprotein S2X  (cytosol)
   Genes: Soil745|Soil745.peg.3439 or Soil745|Soil745.peg.3787

803. MNXR100067_c
   H+ + Glycine + Lipoylprotein S2X => CO2 + S Aminomethyldihydrolipoylprotein CH6NS2X  (cytosol)
   Genes: Soil745|Soil745.peg.3439 or (Soil745|Soil745.peg.3439 and Soil745|Soil745.peg.3440)

804. MNXR100068_c
   5,6,7,8-Tetrahydrofolate + S Aminomethyldihydrolipoylprotein CH6NS2X => Ammonium + 5,10-Methylenetetrahydrofolate + Dihydrolipolprotein H2S2X  (cytosol)
   Genes: Soil745|Soil745.peg.2272 or Soil745|Soil745.peg.3441

805. MNXR101749_c
   5,10-Methylenetetrahydrofolate + NADP+ <=> 5,10-Methenyltetrahydrofolate + NADPH  (cytosol)
   Genes: Soil745|Soil745.peg.3413

806. MNXR101748_c
   H2O + 5,10-Methenyltetrahydrofolate <=> H+ + 10-Formyltetrahydrofolate  (cytosol)
   Genes: Soil745|Soil745.peg.3413

807. MNXR99669_c
   H2O + 10-Formyltetrahydrofolate => H+ + Formate + 5,6,7,8-Tetrahydrofolate  (cytosol)
   Genes: Soil745|Soil745.peg.2576

808. MNXR106403_c
   Formate + NADP+ <=> CO2 + NADPH  (cytosol)
   Genes: Soil745|Soil745.peg.1700 or Soil745|Soil745.peg.2330 or Soil745|Soil745.peg.4646

809. MNXR115885_c
   H+ + 2 a menaquinone + Formate => CO2 + 2 a menaquinol  (cytosol)
   Genes: Soil745|Soil745.peg.4129

810. MNXR116240_c
   2 a menaquinol + Fumarate <=> 2 a menaquinone + Succinate  (cytosol)
   Genes: Soil745|Soil745.peg.683 or Soil745|Soil745.peg.684

811. MNXR123387_c
   H+ + NADH + 2 a menaquinone => 2 a menaquinol + NAD+  (cytosol)
   Genes: Soil745|Soil745.peg.2237 or Soil745|Soil745.peg.2721

812. MNXR117388_c
   O2 + 4 a menaquinol => 4 a menaquinone + 2 H2O  (cytosol)
   Genes: Soil745|Soil745.peg.1320 or Soil745|Soil745.peg.1321 or Soil745|Soil745.peg.1322 or Soil745|Soil745.peg.2935 or Soil745|Soil745.peg.2936 or Soil745|Soil745.peg.2937 or Soil745|Soil745.peg.3085 or Soil745|Soil745.peg.3086 or Soil745|Soil745.peg.3087

813. MNXR107552_c
   H+ + Succinate + Cystathionine <=> L-Cysteine + O-Succinyl-L-homoserine  (cytosol)
   Genes: Soil745|Soil745.peg.4721 or Soil745|Soil745.peg.366

814. MNXR100790_c
   IscS sulfur acceptor protein + L-Cysteine => IscS with bound sulfur + L-Alanine  (cytosol)
   Genes: Soil745|Soil745.peg.511

815. MNXR101682_c
   NADH + IscS with bound sulfur + MoaD Protein with bound AMP => AMP + IscS sulfur acceptor protein + MoaD Protein with thiocarboxylate + NAD+  (cytosol)
   Genes: Soil745|Soil745.peg.511 or (Soil745|Soil745.peg.2534 and Soil745|Soil745.peg.511)

816. MNXR138641_c
   Cyclic pyranopterin monophosphate + 2 MoaD Protein with thiocarboxylate + Cu2+ => 5 H+ + Molybdopterin + 2 MoaD Protein with carboxylate  (cytosol)
   Genes: Soil745|Soil745.peg.2534 and Soil745|Soil745.peg.2535

817. MNXR101730_c
   H+ + Molybdopterin + ATP <=> Diphosphate + Adenylated molybdopterin  (cytosol)
   Genes: Soil745|Soil745.peg.772

818. MNXR101730_c
   ATP + molybdopterin <=> Diphosphate + 2 Adenylated molybdopterin  (cytosol)
   Genes: Soil745|Soil745.peg.772

819. MNXR101736_c
   H+ + MoaD Protein with carboxylate + ATP => Diphosphate + MoaD Protein with bound AMP  (cytosol)

820. MNXR104861_c
   H+ + IscS with bound sulfur + Dehydroglycine + ATP + NADPH + 1-deoxy-D-xylulose 5-phosphate => Diphosphate + CO2 + AMP + IscS sulfur acceptor protein + 2 H2O + NADP+ + 4-Methyl-5-(2-phosphoethyl)-thiazole  (cytosol)
   Genes: Soil745|Soil745.peg.511 or (Soil745|Soil745.peg.511 and Soil745|Soil745.peg.582) or (Soil745|Soil745.peg.2533 and Soil745|Soil745.peg.4055 and Soil745|Soil745.peg.511) or (Soil745|Soil745.peg.4051 and Soil745|Soil745.peg.4055 and Soil745|Soil745.peg.511) or (Soil745|Soil745.peg.2533 and Soil745|Soil745.peg.4053 and Soil745|Soil745.peg.4055 and Soil745|Soil745.peg.511) or (Soil745|Soil745.peg.4051 and Soil745|Soil745.peg.4053 and Soil745|Soil745.peg.4055 and Soil745|Soil745.peg.511)

821. MNXR108720_c
   L-Alanine + (S)-methylmalonate-semialdehyde <=> (S)-3-amino-2-methylpropanoate + Pyruvate  (cytosol)
   Genes: Soil745|Soil745.peg.1311 or Soil745|Soil745.peg.3935 or Soil745|Soil745.peg.1592 or Soil745|Soil745.peg.1054 or Soil745|Soil745.peg.3118 or Soil745|Soil745.peg.4178

822. MNXR108721_c
   2-Oxoglutarate + (S)-3-amino-2-methylpropanoate <=> 2 L-Glutamate + (S)-methylmalonate-semialdehyde  (cytosol)
   Genes: Soil745|Soil745.peg.4547 or Soil745|Soil745.peg.477 or Soil745|Soil745.peg.1311 or Soil745|Soil745.peg.3935 or Soil745|Soil745.peg.1592 or Soil745|Soil745.peg.2612 or Soil745|Soil745.peg.1054 or Soil745|Soil745.peg.3118 or Soil745|Soil745.peg.4178

823. MNXR138701_c
   2-Oxoglutarate + L-Phenylalanine <=> L-Glutamate + Phenylpyruvate  (cytosol)
   Genes: Soil745|Soil745.peg.1202 or Soil745|Soil745.peg.1404 or Soil745|Soil745.peg.2362 or Soil745|Soil745.peg.2683 or Soil745|Soil745.peg.3251 or Soil745|Soil745.peg.4496 or Soil745|Soil745.peg.4563

824. MNXR105000_c
   2-Oxoglutarate + L-Tyrosine <=> 3-(4-Hydroxyphenyl)pyruvate + L-Glutamate  (cytosol)
   Genes: Soil745|Soil745.peg.1202 or Soil745|Soil745.peg.2362 or Soil745|Soil745.peg.3251 or Soil745|Soil745.peg.4496 or Soil745|Soil745.peg.4563

825. MNXR113232_c
   H2O + L-Tyrosine + NAD+ <=> H+ + NADH + 2 Ammonium + 3-(4-Hydroxyphenyl)pyruvate  (cytosol)
   Genes: Soil745|Soil745.peg.3398

826. MNXR95923_c
   2-keto-4-methylthiobutyrate + L-Glutamate => 2-Oxoglutarate + L-Methionine  (cytosol)
   Genes: Soil745|Soil745.peg.2698

827. MNXR100781_c
   NADP+ + Isocitrate <=> CO2 + 2-Oxoglutarate + NADPH  (cytosol)
   Genes: Soil745|Soil745.peg.744

828. MNXR102220_c
   2-Oxoglutarate + Ornithine => L-Glutamate 5-semialdehyde + L-Glutamate  (cytosol)
   Genes: Soil745|Soil745.peg.4547

829. MNXR96230_c
   L-Valine + 2-Oxoglutarate <=> 3-Methyl-2-oxobutanoate + L-Glutamate  (cytosol)
   Genes: Soil745|Soil745.peg.1615

830. MNXR105183_c
   L-Valine + H2O + NAD+ <=> H+ + NADH + Ammonium + 3-Methyl-2-oxobutanoate  (cytosol)
   Genes: Soil745|Soil745.peg.3398

831. MNXR141870_c
   H2O + 3-Methyl-2-oxobutanoate + 5 10 Methylenetetrahydrofolate <=> 2-Dehydropantoate + Tetrahydrofolate  (cytosol)
   Genes: Soil745|Soil745.peg.4583

832. MNXR139268_c
   10-Formyltetrahydrofolate + N1-(5-Phospho-D-ribosyl)glycinamide <=> H+ + N2-Formyl-N1-(5-phospho-D-ribosyl)glycinamide + Tetrahydrofolate  (cytosol)
   Genes: Soil745|Soil745.peg.2968